A KEGG organism pathway
Organism: Bifidobacterium animalis subsp. lactis CNCM I-2494 (Prokaryotes > Bacteria > Actinomycetota > Bifidobacterium)
Genes are placed on KEGG's reference pathway by orthology. The organism may not use every step.

Reaction sequence 1 (genes listed for only part of it)
Step 1: 5-Phospho-alpha-D-ribose 1-diphosphate <=> 1-(5-Phospho-D-ribosyl)-ATP. 1-(5-Phospho-D-ribosyl)-ATP + Diphosphate <=> ATP + 5-Phospho-alpha-D-ribose 1-diphosphate (R01071, EC 2.4.2.17). Catalysed by ATP phosphoribosyltransferase: BALAC2494_02024.
Step 2: 1-(5-Phospho-D-ribosyl)-ATP => Phosphoribosyl-AMP. 1-(5-Phospho-D-ribosyl)-ATP + H2O <=> Phosphoribosyl-AMP + Diphosphate (R04035, EC 3.6.1.31). Catalysed by phosphoribosyl-ATP pyrophosphohydrolase: BALAC2494_02023.
Step 3: Phosphoribosyl-AMP => 5-(5-Phospho-D-ribosylaminoformimino)-1-(5-phosphoribosyl)-imidazole-4-carboxamide. Phosphoribosyl-AMP + H2O <=> 5-(5-Phospho-D-ribosylaminoformimino)-1-(5-phosphoribosyl)-imidazole-4-carboxamide (R04037, EC 3.5.4.19). Catalysed by phosphoribosyl-AMP cyclohydrolase: BALAC2494_00347.
Step 4: 5-(5-Phospho-D-ribosylaminoformimino)-1-(5-phosphoribosyl)-imidazole-4-carboxamide <=> N-(5'-Phospho-D-1'-ribulosylformimino)-5-amino-1-(5''-phospho-D-ribosyl)-4-imidazolecarboxamide (R04640, EC 5.3.1.16). Catalysed by phosphoribosyl isomerase A: BALAC2494_01493.
Step 5: N-(5'-Phospho-D-1'-ribulosylformimino)-5-amino-1-(5''-phospho-D-ribosyl)-4-imidazolecarboxamide => D-erythro-1-(Imidazol-4-yl)glycerol 3-phosphate. N-(5'-Phospho-D-1'-ribulosylformimino)-5-amino-1-(5''-phospho-D-ribosyl)-4-imidazolecarboxamide + L-Glutamine <=> D-erythro-1-(Imidazol-4-yl)glycerol 3-phosphate + 1-(5'-Phosphoribosyl)-5-amino-4-imidazolecarboxamide + L-Glutamate (R04558, EC 4.3.2.10). Catalysed by imidazole glycerol-phosphate synthase subunit HisF: BALAC2494_00348; imidazole glycerol-phosphate synthase subunit HisH: BALAC2494_01492.
Step 6: D-erythro-1-(Imidazol-4-yl)glycerol 3-phosphate => 3-(Imidazol-4-yl)-2-oxopropyl phosphate. D-erythro-1-(Imidazol-4-yl)glycerol 3-phosphate <=> 3-(Imidazol-4-yl)-2-oxopropyl phosphate + H2O (R03457, EC 4.2.1.19). Catalysed by imidazoleglycerol-phosphate dehydratase: BALAC2494_01490.
Step 7: 3-(Imidazol-4-yl)-2-oxopropyl phosphate <=> L-Histidinol phosphate. L-Histidinol phosphate + 2-Oxoglutarate <=> 3-(Imidazol-4-yl)-2-oxopropyl phosphate + L-Glutamate (R03243, EC 2.6.1.9). Catalysed by histidinol-phosphate aminotransferase: BALAC2494_01489.
Step 8: L-Histidinol phosphate => L-Histidinol. Reaction R03013. No gene is listed for this step.
Step 9: L-Histidinol => L-Histidinal. L-Histidinol + NAD+ <=> L-Histidinal + NADH + H+ (R03012, EC 1.1.1.23). Catalysed by histidinol dehydrogenase: BALAC2494_01488.
Step 10: L-Histidinal => L-Histidine. L-Histidinal + H2O + NAD+ <=> L-Histidine + NADH + H+ (R01163, EC 1.1.1.23). Catalysed by histidinol dehydrogenase: BALAC2494_01488.

Further reactions
* gamma-L-Glutamyl-S-(hercyn-2-yl)-L-cysteine S-oxide => S-(Hercyn-2-yl)-L-cysteine S-oxide. gamma-L-Glutamyl-S-(hercyn-2-yl)-L-cysteine S-oxide + H2O <=> S-(Hercyn-2-yl)-L-cysteine S-oxide + L-Glutamate (R11021, EC 3.5.1.118). Catalysed by gamma-glutamyl hercynylcysteine S-oxide hydrolase: BALAC2494_01216.

Compounds on the reference map, across all species
L-Glutamate; 2-Oxoglutarate; L-Aspartate; 5-Phospho-alpha-D-ribose 1-diphosphate; L-Histidine; Carnosine; Histamine; N-Formimino-L-glutamate; Urocanate; L-Histidinol; N-Formyl-L-aspartate; N-Formyl-L-glutamate; L-Histidinol phosphate; N(pi)-Methyl-L-histidine; beta-Alanyl-N(pi)-methyl-L-histidine; 3-(Imidazol-4-yl)-2-oxopropyl phosphate; L-Histidinal; 1-(5-Phospho-D-ribosyl)-ATP; Phosphoribosyl-AMP; Imidazole-4-acetate; Imidazol-5-yl-pyruvate; N-Formimino-L-aspartate; 4-Imidazolone-5-propanoate; 1-(5-Phosphoribosyl)imidazole-4-acetate; D-erythro-1-(Imidazol-4-yl)glycerol 3-phosphate; 1-(5'-Phosphoribosyl)-5-amino-4-imidazolecarboxamide; 5-(5-Phospho-D-ribosylaminoformimino)-1-(5-phosphoribosyl)-imidazole-4-carboxamide; N-(5'-Phospho-D-1'-ribulosylformimino)-5-amino-1-(5''-phospho-D-ribosyl)-4-imidazolecarboxamide; N-Methylhistamine; Imidazole-4-acetaldehyde; (1-Ribosylimidazole)-4-acetate; 4-Imidazolone-5-acetate; 4-(beta-Acetylaminoethyl)imidazole; Hydantoin-5-propionate; Imidazole lactate; Ergothioneine; Thiourocanic acid; 4-Oxoglutaramate; Hercynine; Methylimidazole acetaldehyde; Methylimidazoleacetic acid; N-Carbamyl-L-glutamate; Isoglutamine; Formylisoglutamine; Dihydrourocanate; S-(Hercyn-2-yl)-L-cysteine S-oxide; gamma-L-Glutamyl-S-(hercyn-2-yl)-L-cysteine S-oxide

The pathway described above: Histidine metabolism - Bifidobacterium animalis subsp. lactis CNCM I-2494
KEGG pathway bnm00340
Class: Metabolism > Amino acid metabolism

Related pathways
* Pentose phosphate pathway; Purine metabolism; Alanine, aspartate and glutamate metabolism
